One subsystem of HMRcore (BIMIB-DISCo/scFBA), a genome-scale metabolic model of an organism or community that the file does not name: 12 reactions and 104 genes.

- H2Oc + Ppic -> 2 Pic in the cytosol. cPPA (EC 3.6.1.1), encoded by HGNC:9226 or HGNC:30042.
- Pim [mitochondrion] + GSHc [cytosol] <-> Pic [cytosol] + GSHm [mitochondrion]. TrasportGSH, encoded by HGNC:10980.
- H2O2m + 2 GSHm -> GSSGm + 2 H2Om in the mitochondrion. GPmit, encoded by HGNC:4553 or HGNC:4556 or HGNC:9354.
- GSSGm + Hm + NADHm -> NADm + 2 GSHm in the mitochondrion. mGSRnadh, encoded by HGNC:4623.
- GSSGm + Hm + NADPHm -> NADPm + 2 GSHm in the mitochondrion. mGSRnadph, encoded by HGNC:4623.
- glutamatec + cysteinec + ATPc -> Pic + ADPc + gammaglutamylcysteinec in the cytosol. Glutamate---cysteine ligase (EC 6.3.2.2), encoded by HGNC:4311 and HGNC:4312.
- glycinec + ATPc + gammaglutamylcysteinec -> Pic + ADPc + GSHc in the cytosol. GSS, encoded by HGNC:4624.
- 5 Hm [mitochondrion] + NADHm [mitochondrion] + ubiquinonem [mitochondrion] -> 4 Hc [cytosol] + NADm [mitochondrion] + ubiquinolm [mitochondrion]. Complex1 (EC 1.6.5.3), encoded by HGNC:17194 and HGNC:20371 and HGNC:23987 and HGNC:30242 and HGNC:7455 and HGNC:7456 and HGNC:7458 and HGNC:7459 and HGNC:7460 and HGNC:7461 and HGNC:7462 and HGNC:7683 and HGNC:7684 and HGNC:7685 and HGNC:7686 and HGNC:7687 and HGNC:7688 and HGNC:7690 and HGNC:7691 and HGNC:7692 and HGNC:7693 and HGNC:7694 and HGNC:7695 and HGNC:7696 and HGNC:7697 and HGNC:7698 and HGNC:7699 and HGNC:7700 and HGNC:7701 and HGNC:7702 and HGNC:7703 and HGNC:7704 and HGNC:7705 and HGNC:7706 and HGNC:7707 and HGNC:7708 and HGNC:7710 and HGNC:7711 and HGNC:7712 and HGNC:7713 and HGNC:7714 and HGNC:7715 and HGNC:7716 and HGNC:7717 and HGNC:7719. Closed in the default model.
- 4 Hc [cytosol] + ADPm [mitochondrion] + Pim [mitochondrion] -> 4 Hm [mitochondrion] + ATPm [mitochondrion] + H2Om [mitochondrion]. ATPsynthase (EC 3.6.1.3, 3.6.1.5, 3.6.3.1, 3.6.3.10, 3.6.3.14, 3.6.3.8, 3.6.3.9, 3.6.4.3, 3.6.4.4, 3.6.4.6, 3.6.4.12, 3.6.4.13), encoded by (HGNC:13213 and HGNC:14247 and HGNC:18799 and HGNC:8016 and HGNC:823 and HGNC:830 and HGNC:833 and HGNC:837 and HGNC:838 and HGNC:840 and HGNC:842 and HGNC:845 and HGNC:846 and HGNC:847 and HGNC:848 and HGNC:850) or (HGNC:14247 and HGNC:8016 and HGNC:823 and HGNC:830 and HGNC:833 and HGNC:837 and HGNC:838 and HGNC:840 and HGNC:841 and HGNC:845 and HGNC:846 and HGNC:847 and HGNC:848) or (HGNC:14247 and HGNC:8016 and HGNC:823 and HGNC:830 and HGNC:833 and HGNC:837 and HGNC:838 and HGNC:840 and HGNC:842 and HGNC:845 and HGNC:846 and HGNC:847 and HGNC:848) or (HGNC:14247 and HGNC:8016 and HGNC:823 and HGNC:830 and HGNC:833 and HGNC:837 and HGNC:838 and HGNC:840 and HGNC:843 and HGNC:845 and HGNC:846 and HGNC:847 and HGNC:848).
- 2 Hm [mitochondrion] + ubiquinolm [mitochondrion] + 2 ferricytochrome_Cm [mitochondrion] -> 4 Hc [cytosol] + ubiquinonem [mitochondrion] + 2 ferrocytochrome_Cm [mitochondrion]. Complex3 (EC 1.10.2.2), encoded by HGNC:12582 and HGNC:12585 and HGNC:12586 and HGNC:12587 and HGNC:12590 and HGNC:2579 and HGNC:29594 and HGNC:30862 and HGNC:30863 and HGNC:7427.
- 8 Hm [mitochondrion] + O2m [mitochondrion] + 4 ferrocytochrome_Cm [mitochondrion] -> 4 Hc [cytosol] + 2 H2Om [mitochondrion] + 4 ferricytochrome_Cm [mitochondrion]. Complex4 (EC 1.9.3.1), encoded by HGNC:16232 and HGNC:2265 and HGNC:2267 and HGNC:2269 and HGNC:2277 and HGNC:2279 and HGNC:2280 and HGNC:2285 and HGNC:2287 and HGNC:2288 and HGNC:2289 and HGNC:2291 and HGNC:2292 and HGNC:2294 and HGNC:24380 and HGNC:24381 and HGNC:24382 and HGNC:7419 and HGNC:7421 and HGNC:7422.
- 2 Hm + 2 superoxideAnionm -> O2m + H2O2m in the mitochondrion. SOD2, encoded by HGNC:11180.

Subsystem: Oxidative-phosphorylation